A KEGG organism pathway
Organism: Novosphingobium rhizosphaerae (Prokaryotes > Bacteria > Alphaproteobacteria > Novosphingobium)
The steps and any description are KEGG's general ones. This genome's genes are matched to them by orthology.
Only part of this genome's gene assignments is listed here.

Reactions:
* 4-Hydroxybenzoate => 3,4-Dihydroxybenzoate. 4-Hydroxybenzoate + Oxygen + NADPH + H+ <=> 3,4-Dihydroxybenzoate + NADP+ + H2O (R01298, EC 1.14.13.2). Catalysed by p-hydroxybenzoate 3-monooxygenase: pobA (R9J51_10610).

This pathway is Degradation of aromatic compounds - Novosphingobium rhizosphaerae.
KEGG pathway nrz01220
Class: Pathway map

Microorganisms are known to be capable of degrading diverse chemical substances including man-made chemicals in the environment that are mostly aromatic compounds. This diagram illustrates combination patterns of reaction modules for biodegradation of aromatic compounds, consisting of three main types of ring dihydroxylation modules, followed by meta- or ortho-cleavage modules, together with an optional preprocessing module for converting methyl group to carboxyl group on the aromatic ring.
